Pathway: Phosphotransferase system (PTS) - Brucella abortus BER
KEGG pathway babs02060
Organism: Brucella abortus BER (Prokaryotes > Bacteria > Alphaproteobacteria > Brucella)
The steps and any description are KEGG's general ones. This genome's genes are matched to them by orthology.
Class: Environmental Information Processing > Membrane transport

The phosphoenolpyruvate (PEP)-dependent phosphotransferase system (PTS) is a major mechanism used by bacteria for uptake of carbohydrates, particularly hexoses, hexitols, and disaccharides, where the source of energy is from PEP. The PTS consists of two general components, enzyme I (EI) and histidine phosphocarrier protein (HPr), and of membrane-bound sugar specific permeases (enzymes II). Each enzyme II (EII) complex consists of one or two hydrophobic integral membrane domains (domains C and D) and two hydrophilic domains (domains A and B). EII complexes may exist as distinct proteins or as a single multidomain protein. The PTS catalyzes the uptake of carbohydrates and their conversion into their respective phosphoesters during transport. There are four successive phosphoryl transfers in the PTS. Initial autophosphorylation of EI, using PEP as a substrate, is followed by transfer of the phosphoryl group from EI to HPr. EIIA catalyzes the self-phosphoryl transfer from HPr after which the phosphoryl group is transferred to histidine or cysteine residues of EIIB. The sugar is transported through the membrane-bound EIIC and is phosphorylated by the appropriate sugar-specific EIIB.

Interactions and regulation (reference wiring, genes placed by orthology):
DK51_1527 [ptsH] activates DK51_1528 [manXa] by phosphorylation.
DK51_1528 [manXa] is linked to D-Mannose 6-phosphate (relation type not given).
D-Mannose is linked to DK51_1528 [manXa] (relation type not given).
Nitrogen is linked to ptsN (relation type not given).

Genes:
DK51_1527: phosphocarrier, HPr family protein [K02784]
DK51_1528: PTS system fructose IIA component family protein [K02793; EC 2.7.1.191]
ptsN (DK51_1291): PTS IIA-like nitrogen-regulatory protein PtsN [K02806; EC 2.7.1.-]
ptsP (DK51_1742): phosphoenolpyruvate-protein phosphotransferase [K08484; EC 2.7.3.9]
